# Cardiolipin Biosynthesis CL(16:0/i-17:0/18:2(9Z,11Z)/a-25:0) (SMP0208763)

Organism: Homo sapiens
Category: Metabolite Pathway / Metabolic

## Description
Cardiolipin (CL) is an important component of the inner mitochondrial membrane where it constitutes about 20% of the total lipid composition. It is essential for the optimal function of numerous enzymes that are involved in mitochondrial energy metabolism (Wikipedia). Cardiolipin biosynthesis occurs mainly in the mitochondria, but there also exists an alternative synthesis route for CDP-diacylglycerol that takes place in the endoplasmic reticulum. This second route may supplement this pathway. All membrane-localized enzymes are coloured dark green in the image. First, dihydroxyacetone phosphate (or glycerone phosphate) from glycolysis is used by the cytosolic enzyme glycerol-3-phosphate dehydrogenase [NAD(+)] to synthesize sn-glycerol 3-phosphate. Second, the mitochondrial outer membrane enzyme glycerol-3-phosphate acyltransferase esterifies an acyl-group to the sn-1 position of sn-glycerol 3-phosphate to form 1-acyl-sn-glycerol 3-phosphate (lysophosphatidic acid or LPA). Third, the enzyme 1-acyl-sn-glycerol-3-phosphate acyltransferase converts LPA into phosphatidic acid (PA or 1,2-diacyl-sn-glycerol 3-phosphate) by esterifying an acyl-group to the sn-2 position of the glycerol backbone. PA is then transferred to the inner mitochondrial membrane to continue cardiolipin synthesis. Fourth, magnesium-dependent phosphatidate cytidylyltransferase catalyzes the conversion of PA into CDP-diacylglycerol. Fifth, CDP-diacylglycerol--glycerol-3-phosphate 3-phosphatidyltransferase synthesizes phosphatidylglycerophosphate (PGP). Sixth, phosphatidylglycerophosphatase and protein-tyrosine phosphatase dephosphorylates PGP to form phosphatidylglycerol (PG). Last, cardiolipin synthase catalyzes the synthesis of cardiolipin by transferring a phosphatidyl group from a second CDP-diacylglycerol to PG. It requires a divalent metal cation cofactor.

## Reactions among these elements
1. Dihydroxyacetone phosphate + NADH => Glycerol 3-phosphate + NAD; enzyme: Glycerol-3-phosphate dehydrogenase [NAD(+)], cytoplasmic (GPD1)

## Proteins
Glycerol-3-phosphate dehydrogenase [NAD(+)], cytoplasmic (GPD1, P21695); 1-Acyl-sn-glycerol-3-phosphate acyltransferase epsilon (AGPAT5, Q9NUQ2); Phosphatidate cytidylyltransferase 2 (CDS2, O95674); CDP-diacylglycerol--glycerol-3-phosphate 3-phosphatidyltransferase, mitochondrial (PGS1, Q32NB8); Phosphatidylglycerophosphatase and protein-tyrosine phosphatase 1 (PTPMT1, Q8WUK0); Cardiolipin synthase (CRLS1, Q9UJA2); Glycerol-3-phosphate acyltransferase

## Genes in the diagram
GPAM

## Metabolites
CDP-DG(18:2(9Z,11Z)/a-25:0); Coenzyme A; Cytidine monophosphate; Cytidine triphosphate; Dihydroxyacetone phosphate; Glycerol 3-phosphate; Hydrogen Ion; Isoheptadecanoyl-CoA; LysoPA(16:0/0:0); NAD; NADH; PA(16:0/i-17:0); PG(16:0/16:0); Phosphate; Pyrophosphate; Water

## References
PMID 16678169, PMID 21173190, PMID 22409430, PMID 18238778, PMID 24549054, PMID 7772607, PMID 14702039, PMID 17974005